Citrate cycle (TCA cycle) in Prevotella sp. UBA630 (metagenomic species pangenome msp_0687)
Subsystem of Gut microbiome atlas model msp_0687, a genome-scale metabolic model of Prevotella sp. UBA630 (metagenomic species pangenome msp_0687). It holds 11 reactions.
The model file names no subsystems; reactions are grouped by the subsystem or pathway that their identifiers have in BiGG, VMH, KEGG or MetaCyc, so a group may be only a fragment of its pathway.

reaction | equation | compartment | EC | gene rule | PMID
rxn00199: Oxalosuccinate:NADP+ oxidoreductase (decarboxylating) | H+ + Oxalosuccinate => CO2 + 2-Oxoglutarate | cytosol | 1.1.1.42 | - | -
rxn14048: 2-oxoglutarate:ferredoxin oxidoreductase (decarboxylating) | CoA + 2-Oxoglutarate + 2 Oxidizedferredoxin => CO2 + 2 H+ + Succinyl-CoA + 2 Reducedferredoxin | cytosol | 1.2.7.3 | - | -
rxn00248: (S)-malate:NAD+ oxidoreductase | NAD + L-Malate <=> NADH + Oxaloacetate + H+ | cytosol | 1.1.1.37 | - | -
rxn00250: Pyruvate:carbon-dioxide ligase (ADP-forming) | ATP + Pyruvate + H2CO3 <=> ADP + Phosphate + Oxaloacetate + H+ | cytosol | 6.4.1.1 | - | -
rxn00256: Citrate oxaloacetate-lyase ((pro-3S)-CH2COO- -> acetyl-CoA) | H2O + Acetyl-CoA + Oxaloacetate => CoA + H+ + Citrate | cytosol | 2.3.3.1, 2.3.3.3, 4.1.3.7 | - | -
rxn00974: citrate hydro-lyase | Citrate <=> H2O + cis-Aconitate | cytosol | 4.2.1.3, 4.2.1.4 | - | -
rxn01388: isocitrate hydro-lyase | Isocitrate <=> H2O + cis-Aconitate | cytosol | 4.2.1.3 | - | -
rxn00799: (S)-Malate hydro-lyase | L-Malate <=> H2O + Fumarate | cytosol | 4.2.1.2 | - | -
rxn06109: Succinate:ubiquinone oxidoreductase | Succinate + Q <=> Fumarate + QH2 | cytosol | 1.3.5.1 | - | -
rxn01387: Isocitrate:NADP+ oxidoreductase (decarboxylating) | NADPH + H+ + Oxalosuccinate => NADP + Isocitrate | cytosol | 1.1.1.42 | - | -
rxn00505: Isocitrate:NAD+ oxidoreductase (decarboxylating) | NAD + Isocitrate => NADH + CO2 + 2-Oxoglutarate | cytosol | 1.1.1.41, 1.1.1.286 | - | -